Lactobacillus brevis strain 47f (Tjmoutinho/Lactobacillus): Riboflavin metabolism
Organism: Levilactobacillus brevis
8 reactions and 6 genes.
The model file names no subsystems; reactions are grouped by the subsystem or pathway that their identifiers have in BiGG, VMH, KEGG or MetaCyc, so a group may be only a fragment of its pathway.

1. D-ribulose 5-phosphate formate-lyase (L-3,4-dihydroxybutan-2-one 4-phosphate-forming), EC 4.1.99.12
   D-Ribulose5-phosphate => Formate + H+ + 3-4-dihydroxy-2-butanone4-phosphate  (cytosol)
   Genes: 1580__SBML_DOT:SBML_DOT__peg_._13 and 1580__SBML_DOT:SBML_DOT__peg_._13

2. 5-amino-6-(D-ribitylamino)uracil butanedionetransferase, EC 2.5.1.78
   4--1-D-Ribitylamino-5-aminouracil + 3-4-dihydroxy-2-butanone4-phosphate <=> 2 H2O + Phosphate + H+ + 6-7-Dimethyl-8--1-D-ribityllumazine  (cytosol)
   Genes: 1580__SBML_DOT:SBML_DOT__peg_._12

3. 6,7-Dimethyl-8-(1-D-ribityl)lumazine:6,7-dimethyl-8-(1-D-ribityl)lumazine 2,3-butanediyltransferase, EC 2.5.1.9
   H+ + 2 6-7-Dimethyl-8--1-D-ribityllumazine => Riboflavin + 4--1-D-Ribitylamino-5-aminouracil  (cytosol)
   Genes: 1580__SBML_DOT:SBML_DOT__peg_._14

4. ATP:riboflavin 5'-phosphotransferase, EC 2.7.1.26
   ATP + Riboflavin <=> ADP + FMN + H+  (cytosol)
   Genes: 1580__SBML_DOT:SBML_DOT__peg_._2297 and 1580__SBML_DOT:SBML_DOT__peg_._2297

5. ATP:FMN adenylyltransferase, EC 2.7.7.2
   ATP + FMN => PPi + FAD  (cytosol)
   Genes: 1580__SBML_DOT:SBML_DOT__peg_._2297 and 1580__SBML_DOT:SBML_DOT__peg_._2297

6. GTP 7,8-8,9-dihydrolase (diphosphate-forming), EC 3.5.4.25
   3 H2O + GTP => PPi + Formate + 3 H+ + 2,5-Diamino-6-(5'-phosphoribosylamino)-4-pyrimidineone  (cytosol)
   Genes: 1580__SBML_DOT:SBML_DOT__peg_._13

7. 2,5-Diamino-6-hydroxy-4-(5-phosphoribosylamino)-pyrimidine 2-aminohydrolase, EC 3.5.4.26
   H2O + H+ + 2,5-Diamino-6-(5'-phosphoribosylamino)-4-pyrimidineone => NH3 + 5-Amino-6--5-phosphoribosylaminouracil  (cytosol)
   Genes: (1580__SBML_DOT:SBML_DOT__peg_._15 and 1580__SBML_DOT:SBML_DOT__peg_._15) or 1580__SBML_DOT:SBML_DOT__peg_._351

8. 5-amino-6-(5-phosphoribitylamino)uracil:NADP+ 1'-oxidoreductase, EC 1.1.1.193
   NADP + 5-Amino-6--5-phosphoribitylaminouracil <=> NADPH + H+ + 5-Amino-6--5-phosphoribosylaminouracil  (cytosol)
   Genes: 1580__SBML_DOT:SBML_DOT__peg_._15 or 1580__SBML_DOT:SBML_DOT__peg_._15

Genes: 1580__SBML_DOT:SBML_DOT__peg_._13, 1580__SBML_DOT:SBML_DOT__peg_._2297, 1580__SBML_DOT:SBML_DOT__peg_._12, 1580__SBML_DOT:SBML_DOT__peg_._14, 1580__SBML_DOT:SBML_DOT__peg_._15, 1580__SBML_DOT:SBML_DOT__peg_._351